Citric acid cycle in Mobiluncus curtisii ATCC 43063
Subsystem of AGORA 1.03 Mobiluncus curtisii ATCC 43063, a genome-scale metabolic model of Mobiluncus curtisii ATCC 43063. It holds 20 reactions and 15 genes.

1. Aconitase, EC 4.2.1.3
   Citrate <=> Isocitrate  (cytosol)
   Genes: 548479.6.peg.1704

2. aconitase (half-reaction B, Isocitrate hydro-lyase), EC 4.2.1.3
   cis-Aconitate + H2O <=> Isocitrate  (cytosol)
   Genes: unknown gene and g.2215.peg.660

3. Isocitrate Dehydrogenase (NADP)
   Isocitrate + NADP+ => 2-Oxoglutarate + CO2 + NADPH  (cytosol)
   Genes: 548479.6.peg.104

4. 2-oxoglutarate dehydrogenase
   2-Oxoglutarate + H+ + Thiamine diphosphate => 3-Carboxy-1-hydroxypropyl-ThPP + CO2  (cytosol)
   Genes: g.2215.peg.1640

5. 3-Carboxy-1-hydroxypropyl-ThPP:lipoamide
   3-Carboxy-1-hydroxypropyl-ThPP + lipoamide <=> S-Succinyldihydrolipoamide + Thiamine diphosphate  (cytosol)
   Genes: g.2215.peg.1640

6. aconitase (half-reaction A, Citrate hydro-lyase), EC 4.2.1.3
   Citrate <=> cis-Aconitate + H2O  (cytosol)
   Genes: g.2215.peg.660 and unknown gene

7. Oxaloacetate synthase, reversible
   Citrate + CoA + H+ <=> Acetyl-CoA + H2O + Oxaloacetate  (cytosol)
   Genes: 548479.6.peg.926

8. Malate Dehydrogenase, EC 1.1.1.299, 1.1.1.37
   (S)-malate(2-) + NAD+ <=> H+ + NADH + Oxaloacetate  (cytosol)
   Genes: 548479.6.peg.259

9. ITP oxaloacetate carboxy lyase adding ITP phosphoenolpyruvate forming, irreversible
   ITP(3-) + Oxaloacetate => CO2 + IDP(3-) + Phosphoenolpyruvate  (cytosol)
   Genes: g.2215.peg.639

10. phosphoenolpyruvate carboxykinase
   ATP + Oxaloacetate <=> ADP + CO2 + Phosphoenolpyruvate  (cytosol)

11. succinate dehyrdogenase
   FADH2 + Ubiquinone-8 <=> FAD + Ubiquinol-8  (cytosol)
   Genes: g.2215.peg.1398 and g.2215.peg.1294

12. fumarate reductase
   Fumarate + Menaquinol 8 => Menaquinone 8 + Succinate  (cytosol)
   Genes: 548479.6.peg.271 and 548479.6.peg.272 and 548479.6.peg.273

13. succinate dehydrogenase (irreversible) (menaquinone8)
   Menaquinone 8 + Succinate => Fumarate + Menaquinol 8  (cytosol)
   Genes: 548479.6.peg.271 and 548479.6.peg.272 and 548479.6.peg.273

14. fumarate reductase, EC 1.3.99.1
   2-Demethylmenaquinol 8 + Fumarate => 2-Demethylmenaquinone 8 + Succinate  (cytosol)
   Genes: 548479.6.peg.271 and 548479.6.peg.272 and 548479.6.peg.273

15. succinate dehydrogenase, EC 1.3.5.1
   FAD + Succinate <=> FADH2 + Fumarate  (cytosol)
   Genes: unknown gene and g.2215.peg.1294 and g.2215.peg.1398

16. fumarate reductase
   Fumarate + Ubiquinol-8 => Ubiquinone-8 + Succinate  (cytosol)

17. succinate dehydrogenase (irreversible)
   Ubiquinone-8 + Succinate => Fumarate + Ubiquinol-8  (cytosol)
   Genes: 548479.6.peg.271 and 548479.6.peg.272 and 548479.6.peg.273

18. Fumarase, EC 4.2.1.2
   Fumarate + H2O <=> (S)-malate(2-)  (cytosol)
   Genes: 548479.6.peg.224

19. succinyl-CoA synthetase (ADP-forming), EC 6.2.1.5
   ATP + CoA + Succinate <=> ADP + phosphate + Succinyl-CoA  (cytosol)
   Genes: 548479.6.peg.110 or 548479.6.peg.111

20. succinyl-CoA:enzyme N6-(dihydrolipoyl)lysine S-succinyltransferase, irreversible
   dihydrolipoamide + Succinyl-CoA => S-Succinyldihydrolipoamide + CoA  (cytosol)
   Genes: g.2215.peg.1640

Genes: g.2215.peg.1640, 548479.6.peg.1704, g.2215.peg.660, 548479.6.peg.271, 548479.6.peg.272, 548479.6.peg.273, 548479.6.peg.224, 548479.6.peg.104, 548479.6.peg.259, g.2215.peg.639, 548479.6.peg.926, g.2215.peg.1294, g.2215.peg.1398, 548479.6.peg.110, 548479.6.peg.111